One subsystem of 29361.0 (lanl/friendlyNets), a genome-scale metabolic model of Faecalimonas nexilis: 4 reactions and 7 genes.
The model file names no subsystems; reactions are grouped by the subsystem or pathway that their identifiers have in BiGG, VMH, KEGG or MetaCyc, so a group may be only a fragment of its pathway.

1. rxn45425_c0, EC 4.1.99.22
   A(H2) + S-Adenosyl-L-methionine + GTP ⇌ 5'-Deoxyadenosine + an oxidized electron carrier + (8S)-3',8-cyclo-7,8-dihydroguanosine 5'-triphosphate + L-Methionine + H+  (cytosol)
   Genes: MCC3678610.1 or MCC3674412.1

2. rxn45996_c0, EC 4.6.1.17
   H2O + (8S)-3',8-cyclo-7,8-dihydroguanosine 5'-triphosphate ⇌ 8-amino-2,12,12-trihydroxy-4,4a,5a,6,9,10,11,11a,12,12a-decahydro-[1,3,2]dioxaphosphinino[4',5':5,6]pyrano[3,2-g]pteridine 2-oxide + PPi  (cytosol)
   Genes: MCC3678612.1 or MCC3675829.1

3. ATP:molybdopterin adenylyltransferase, EC 2.7.7.75
   Molybdopterin + ATP ⇌ PPi + 5'-O-{[({[(5aR,8R,9aR)-2-amino-4-oxo-6-sulfanyl-7-sulfido-3,5,5a,8,9a,10-hexahydro-4H-pyrano[3,2-g]pteridin-8-yl]methoxy}phosphinato)oxy]phosphinato}adenosine  (cytosol)
   Genes: MCC3678611.1

4. adenylyl-molybdopterin:molybdate molybdate transferase (AMP-forming), EC 2.10.1.1
   Molybdate + 5'-O-{[({[(5aR,8R,9aR)-2-amino-4-oxo-6-sulfanyl-7-sulfido-3,5,5a,8,9a,10-hexahydro-4H-pyrano[3,2-g]pteridin-8-yl]methoxy}phosphinato)oxy]phosphinato}adenosine + H+ → Mo-molybdopterin + H2O + AMP  (cytosol)
   Genes: MCC3677687.1 or MCC3675830.1

Subsystem: molybdenum cofactor biosynthesis